alpha-Linolenic acid metabolism in Acinetobacter baumannii (strain SDF)
Subsystem of Path2Models BMID000000140661, a genome-scale metabolic model of Acinetobacter baumannii (strain SDF). It holds 9 reactions and 8 genes.
The model assigns no subsystems; reactions are grouped by the KEGG pathway of their KEGG reaction, so a group may be only a fragment of its pathway. Arrows are two-way because the pipeline did not curate directions.

1. R07899, EC 2.3.1.16
   CoA + OPC4-3-ketoacyl-CoA ⇌ acetyl-CoA(4-) + jasmonoyl-CoA  (intracellular)
   Genes: ABSDF3221 or MetaCyc_GCL9_3055_MONOMER

2. R07895, EC 2.3.1.16
   CoA + OPC6-3-ketoacyl-CoA ⇌ acetyl-CoA(4-) + OPC4-CoA  (intracellular)
   Genes: ABSDF3221 or MetaCyc_GCL9_3055_MONOMER

3. R07891, EC 2.3.1.16
   CoA + OPC8-3-ketoacyl-CoA ⇌ acetyl-CoA(4-) + OPC6-CoA  (intracellular)
   Genes: ABSDF3221 or MetaCyc_GCL9_3055_MONOMER

4. R07894, EC 1.1.1.211, 1.1.1.35
   H(+) + NADH(2-) + OPC6-3-ketoacyl-CoA ⇌ OPC6-3-hydroxyacyl-CoA + NAD(+)  (intracellular)
   Genes: MetaCyc_GCL9_1683_MONOMER or MetaCyc_GCL9_2087_MONOMER or MetaCyc_GCL9_3056_MONOMER

5. R07893, EC 4.2.1.17, 4.2.1.74
   H2O + OPC6-trans-2-enoyl-CoA ⇌ OPC6-3-hydroxyacyl-CoA  (intracellular)
   Genes: MetaCyc_GCL9_926_MONOMER or MetaCyc_GCL9_1756_MONOMER or MetaCyc_GCL9_2474_MONOMER

6. R07898, EC 1.1.1.211, 1.1.1.35
   H(+) + NADH(2-) + OPC4-3-ketoacyl-CoA ⇌ OPC4-3-hydroxyacyl-CoA + NAD(+)  (intracellular)
   Genes: MetaCyc_GCL9_1683_MONOMER or MetaCyc_GCL9_2087_MONOMER or MetaCyc_GCL9_3056_MONOMER

7. R07897, EC 4.2.1.17, 4.2.1.74
   H2O + OPC4-trans-2-enoyl-CoA ⇌ OPC4-3-hydroxyacyl-CoA  (intracellular)
   Genes: MetaCyc_GCL9_926_MONOMER or MetaCyc_GCL9_1756_MONOMER or MetaCyc_GCL9_2474_MONOMER

8. R07890, EC 1.1.1.211, 1.1.1.35
   H(+) + NADH(2-) + OPC8-3-ketoacyl-CoA ⇌ OPC8-3-hydroxyacyl-CoA + NAD(+)  (intracellular)
   Genes: MetaCyc_GCL9_1683_MONOMER or MetaCyc_GCL9_2087_MONOMER or MetaCyc_GCL9_3056_MONOMER

9. R07889, EC 4.2.1.17, 4.2.1.74
   H2O + OPC8-trans-2-enoyl-CoA ⇌ OPC8-3-hydroxyacyl-CoA  (intracellular)
   Genes: MetaCyc_GCL9_926_MONOMER or MetaCyc_GCL9_1756_MONOMER or MetaCyc_GCL9_2474_MONOMER